One subsystem of ecModel (SysBioChalmers/EnzymeConstrained_humanModels), a genome-scale metabolic model of Homo sapiens: 10 reactions and 12 genes.
The model file names no subsystems; reactions are grouped by the subsystem or pathway that their identifiers have in BiGG, VMH, KEGG or MetaCyc, so a group may be only a fragment of its pathway.

1. (No1)
   globotriaosylceramide [lysosome] + UDP-N-acetyl-D-galactosamine [lysosome] + 0.245821 prot_O75752 [extracellular] -> globoside [lysosome] + UDP [lysosome]
   Genes: B3GALNT1

2. (No1)
   monosialylgalactosylgloboside [cytosol] + UDP-N-acetyl-D-galactosamine [cytosol] + 0.0160333 prot_Q92185 [extracellular] -> UDP [cytosol] + V3(NeuAc)2-Gb5Cer [cytosol]
   Genes: ST8SIA1

3. HMR 0809, EC 2.4.1.-
   globoside + UDP-galactose -> galactosylgloboside + UDP  (cytosol)
   Genes: HEXB or HEXD or HEXA

4. (arm)
   CMP-N-acetylneuraminate + galactosylgloboside -> pmet_HMR_0812  (cytosol)
   Genes: ST3GAL1 or ST3GAL4 or ST3GAL2

5. (No1)
   LacCer pool [cytosol] + UDP-galactose [cytosol] + 4444.44 prot_Q9NPC4 [extracellular] -> globotriaosylceramide [cytosol] + UDP [cytosol]
   Genes: A4GALT

6. (No1)
   globotriaosylceramide [cytosol] + H2O [cytosol] + 2.77778e-11 prot_P06280 [extracellular] -> galactose [cytosol] + LacCer pool [cytosol]
   Genes: GLA

7. (No1)
   globotriaosylceramide [cytosol] + UDP-N-acetyl-D-galactosamine [cytosol] + 0.245821 prot_O75752 [extracellular] -> globoside [cytosol] + UDP [cytosol]
   Genes: B3GALNT1

8. (arm)
   globoside + H2O -> pmet_HMR_0807  (cytosol)
   Genes: HEXB or HEXD or HEXA

9. (No1)
   globoside [cytosol] + UDP-N-acetyl-D-galactosamine [cytosol] + 8.00512e-05 prot_Q8N5D6 [extracellular] -> IV3GalNAca-Gb4Cer [cytosol] + UDP [cytosol]
   Genes: GBGT1

10. (No1)
   H2O [cytosol] + IV3GalNAca-Gb4Cer [cytosol] + 1.70416e-05 prot_P17050 [extracellular] -> globoside [cytosol] + N-acetylgalactosamine [cytosol]
   Genes: NAGA

Subsystem: Glycosphingolipid biosynthesis-globo series